# Nitrogen cycle - Ignicoccus hospitalis
KEGG pathway iho01310
Organism: Ignicoccus hospitalis (Prokaryotes > Archaea > Thermoproteota > Ignicoccus)
Derived from the reference map by orthology, which does not show that the pathway is active here.
Class: Pathway map

This map is essentially the same as map00910 Nitrogen metabolism, but an emphasis here is how chemical compounds are transformed as a biogeochemical cycle and how different microorganisms are involved in specific transformation processes represented by KEGG module M numbers. They include: nitrogen fixation of converting atmospheric nitrogen to ammonia by diazotrophs, such as Rhizobium and Klebsiella, nitrification or oxidation of ammonia to nitrite and nitrate by denitrifying bacteria, such as Nitrosospira, denitrification or reduction of nitrate ultimately to molecular nitrogen by denitrifying bacteria, such as Pseudomonas, dissimilatory nitrate reduction from nitrate to ammonia by many bacteria including Enterobacteria, and annamox or anaerobic ammonium oxidation for conversion of nitrite and ammonium ion directly to molecular nitrogen by certain Planctomycetota. In the nitrogen cycle, eukaryotes are involved only in the energy-consuming assimilatory nitrate reduction. More details of organism groups responsible for each transformation step can be viewed from Taxonomy mapping.

Reactions
Hydroxylamine => Nitrite. Hydroxylamine + H2O + 4 Ferricytochrome c <=> Nitrite + 4 Ferrocytochrome c + 5 H+ (R10164, EC 1.7.2.6). Catalysed by hydroxylamine dehydrogenase: Igni_0955.
